AGORA2 Salmonella enterica subsp enterica serovar Agona str 52 F 08: genome-scale metabolic model of Salmonella enterica subsp enterica serovar Agona str 52 F 08 (version 2.01)
AGORA2 reconstructs the metabolism of human-associated microbes: drafts from KBase/ModelSEED refined with the DEMETER pipeline (Heinken et al. 2023, PMID 36658342).

The model has 2346 reactions, 2130 metabolites and 1431 genes. Metabolites by compartment: cytosol 1714, extracellular space 208, periplasm 208.

Subsystems (reactions, genes):
- Transport, periplasmatic: 434, 0
- Exchange/demand reaction: 224, 110
- Glycerophospholipid metabolism: 206, 68
- Fatty acid synthesis: 131, 11
- Nucleotide interconversion: 84, 68
- Xenobiotics metabolism: 45, 41
- Arginine and proline metabolism: 44, 68
- Cell wall biosynthesis: 38, 40
- Glycolysis/gluconeogenesis: 36, 63
- Vitamin B12 metabolism: 36, 30
- Valine, leucine, and isoleucine metabolism: 35, 39
- Pyruvate metabolism: 33, 64
- Reactions with no subsystem: 32, 23
- Pentose phosphate pathway: 30, 54
- Lipopolysaccharide biosynthesis: 30, 32
- Methionine and cysteine metabolism: 29, 37
- Fructose and mannose metabolism: 29, 59
- Pentose and glucuronate interconversions: 28, 52
- Folate metabolism: 28, 29
- Ubiquinone and other terpenoid-quinone biosynthesis: 24, 18
- Starch and sucrose metabolism: 24, 27
- Citric acid cycle: 23, 39
- Pyrimidine synthesis: 23, 21
- Lysine metabolism: 22, 24
- Flavonoid, isoflavonoid, and polyphenol metabolism: 22, 21
- Fatty acid oxidation: 21, 19
- Tyrosine metabolism: 20, 30
- Aminosugar metabolism: 20, 29
- Glycine, serine, alanine, and threonine metabolism: 20, 35
- NAD metabolism: 20, 30
- Biotin metabolism: 19, 13
- Histidine metabolism: 19, 27
- Terpenoid backbone biosynthesis: 19, 18
- Phenylalanine metabolism: 19, 30
- Miscellaneous: 18, 29
- Peptide metabolism: 18, 9
- Inositol phosphate metabolism: 17, 21
- Purine catabolism: 17, 23
- Propanoate metabolism: 16, 35
- Pyrimidine catabolism: 16, 21
- Tryptophan metabolism: 16, 26
- Vitamin B6 metabolism: 15, 22
- Vitamin B2 metabolism: 15, 18
- Thiamine metabolism: 15, 23
- CoA synthesis: 13, 12
- Glyoxylate and dicarboxylate metabolism: 13, 36
- Glutathione metabolism: 13, 24
- Purine synthesis: 13, 13
- Glutamate metabolism: 12, 19
- Sulfur metabolism: 12, 20
- Alanine and aspartate metabolism: 12, 19
- Drug metabolism: 11, 2
- Sphingolipid metabolism: 10, 7
- Galactose metabolism: 10, 21
- Ascorbate and aldarate metabolism: 9, 16
- Butanoate metabolism: 9, 10
- Aminobenzoate degradation: 9, 11
- Heme synthesis: 9, 11
- Beta-alanine metabolism: 8, 18
- Urea cycle: 8, 20
- N-glycan degradation: 8, 9
- Others: 7, 10
- Plant polysaccharide degradation: 6, 4
- Nucleotide sugar metabolism: 6, 14
- Unassigned: 6, 14
- Methane metabolism: 5, 6
- Cholesterol metabolism: 5, 6
- O-glycan degradation: 5, 4
- Nucleotide salvage pathway: 4, 6
- Phenylpropanoid biosynthesis: 4, 2
- Steroid metabolism: 4, 6
- Squalene and cholesterol synthesis: 4, 7
- Geraniol degradation: 4, 9
- Nitrogen metabolism: 4, 4
- Vitamin A metabolism: 4, 8
- Zeatin biosynthesis: 3, 3
- Fluorobenzoate degradation: 3, 1
- Tetrahydrobiopterin metabolism: 3, 2
- Primary amine metabolism: 3, 3
- Bile acid metabolism: 3, 2
- Fatty acid biosynthesis: 3, 2
- Taurine and hypotaurine metabolism: 3, 7
- Selenoamino acid metabolism: 3, 4
- ROS detoxification: 3, 9
- Toluene degradation: 2, 3
- Atrazine degradation: 2, 2
- Benzoate degradation: 2, 3
- Oxidative phosphorylation: 2, 4
- Biosynthesis of siderophore group nonribosomal peptides: 2, 3
- Nicotine degradation: 2, 3
- tRNA Charging: 2, 3
- Xylene degradation: 2, 2
- Histone phosphorylation: 2, 5
- Limonene and pinene degradation: 2, 3
- Naphthalene degradation: 2, 2
- CoA catabolism: 2, 3
- Isoquinoline alkaloid biosynthesis: 2, 2
- Carbon fixation pathways in prokaryotes: 1, 4
- alpha-Linolenic acid metabolism: 1, 1
- Glycine, serine and threonine metabolism: 1, 1
- Phosphonate and phosphinate metabolism: 1, 1
- Transport, extracellular: 1, 0
- C5-branched dibasic acid metabolism: 1, 2
- Inorganic ion metabolism: 1, 1
- Arachidonic acid metabolism: 1, 2
- D-Arginine and D-ornithine metabolism: 1, 2
- Oxalate metabolism: 1, 2
- Cyanoamino acid metabolism: 1, 3
- Aminophosphonate metabolism: 1, 2
- Lipoate metabolism: 1, 2
- Phosphatidylinositol phosphate metabolism: 1, 1
- Carbon fixation in photosynthetic organisms: 1, 1
- Bile acid synthesis: 1, 5